Cardiolipin Biosynthesis CL(i-12:0/i-14:0/i-17:0/25:0) (SMP0560810)

Organism: Bos taurus
Category: Metabolite Pathway / Metabolic
Propagated by homology from SMP0390614

Description
Cardiolipin (CL) is an important component of the inner mitochondrial membrane where it constitutes about 20% of the total lipid composition. It is essential for the optimal function of numerous enzymes that are involved in mitochondrial energy metabolism (Wikipedia). Cardiolipin biosynthesis occurs mainly in the mitochondria, but there also exists an alternative synthesis route for CDP-diacylglycerol that takes place in the endoplasmic reticulum. This second route may supplement this pathway. All membrane-localized enzymes are coloured dark green in the image. First, dihydroxyacetone phosphate (or glycerone phosphate) from glycolysis is used by the cytosolic enzyme glycerol-3-phosphate dehydrogenase [NAD(+)] to synthesize sn-glycerol 3-phosphate. Second, the mitochondrial outer membrane enzyme glycerol-3-phosphate acyltransferase esterifies an acyl-group to the sn-1 position of sn-glycerol 3-phosphate to form 1-acyl-sn-glycerol 3-phosphate (lysophosphatidic acid or LPA). Third, the enzyme 1-acyl-sn-glycerol-3-phosphate acyltransferase converts LPA into phosphatidic acid (PA or 1,2-diacyl-sn-glycerol 3-phosphate) by esterifying an acyl-group to the sn-2 position of the glycerol backbone. PA is then transferred to the inner mitochondrial membrane to continue cardiolipin synthesis. Fourth, magnesium-dependent phosphatidate cytidylyltransferase catalyzes the conversion of PA into CDP-diacylglycerol. Fifth, CDP-diacylglycerol--glycerol-3-phosphate 3-phosphatidyltransferase synthesizes phosphatidylglycerophosphate (PGP). Sixth, phosphatidylglycerophosphatase and protein-tyrosine phosphatase dephosphorylates PGP to form phosphatidylglycerol (PG). Last, cardiolipin synthase catalyzes the synthesis of cardiolipin by transferring a phosphatidyl group from a second CDP-diacylglycerol to PG. It requires a divalent metal cation cofactor.

Proteins
Glycerol-3-phosphate dehydrogenase [NAD(+)], cytoplasmic (GPD1, Q5EA88); Glycerol-3-phosphate dehydrogenase [NAD(+)], cytoplasmic (GPD1, Q2HJE6); Phosphatidate cytidylyltransferase 2 (CDS2, A0JNC1); CDP-diacylglycerol--glycerol-3-phosphate 3-phosphatidyltransferase, mitochondrial (PGS1, Q2KJ28); Glycerol-3-phosphate acyltransferase; 1-Acyl-sn-glycerol-3-phosphate acyltransferase epsilon; Phosphatidylglycerophosphatase and protein-tyrosine phosphatase 1; Cardiolipin synthase

Genes in the diagram
GPAM, AGPAT4, PTPMT1, CRLS1

Metabolites
CDP-DG(i-12:0/i-14:0); Coenzyme A; Cytidine monophosphate; Cytidine triphosphate; Dihydroxyacetone phosphate; Glycerol 3-phosphate; Hydrogen Ion; Isododecanoyl-CoA; Isotetradecanoyl-CoA; LysoPA(i-12:0/0:0); NAD; NADH; PA(i-12:0/i-14:0); PG(16:0/16:0); PGP(i-12:0/i-14:0); Phosphate; Pyrophosphate; Water

Reactions among these elements
1. Dihydroxyacetone phosphate + NADH => Glycerol 3-phosphate + NAD; enzyme: Glycerol-3-phosphate dehydrogenase [NAD(+)], cytoplasmic (GPD1)
2. Isododecanoyl-CoA + Glycerol 3-phosphate => Coenzyme A + LysoPA(i-12:0/0:0); enzyme: Glycerol-3-phosphate acyltransferase
3. LysoPA(i-12:0/0:0) + Isotetradecanoyl-CoA => PA(i-12:0/i-14:0) + Coenzyme A; enzyme: 1-Acyl-sn-glycerol-3-phosphate acyltransferase epsilon
4. Cytidine triphosphate + PA(i-12:0/i-14:0) => Pyrophosphate + CDP-DG(i-12:0/i-14:0); enzyme: Phosphatidate cytidylyltransferase 2
5. CDP-DG(i-12:0/i-14:0) + Glycerol 3-phosphate => PGP(i-12:0/i-14:0) + Cytidine monophosphate; enzyme: CDP-diacylglycerol--glycerol-3-phosphate 3-phosphatidyltransferase, mitochondrial

References
PMID 16305752, PMID 16276094, PMID 19393038